Transport, extracellular in Bacillus thuringiensis
Subsystem of KBase model GCF_001420855.1, a genome-scale metabolic model of Bacillus thuringiensis. It holds 5 reactions and 7 genes.
The model file names no subsystems; reactions are grouped by the subsystem or pathway that their identifiers have in BiGG, VMH, KEGG or MetaCyc, so a group may be only a fragment of its pathway.

1. Na+/Proline-L symporter
   L-Proline [extracellular space] + Na+ [extracellular space] ⇌ L-Proline [cytosol] + Na+ [cytosol]
   Genes: AQ980_RS23240

2. calcium transport in/out via proton antiporter, EC 2.A.19.-.-
   Ca2+ [cytosol] + H+ [extracellular space] ⇌ Ca2+ [extracellular space] + H+ [cytosol]
   Genes: AQ980_RS27805

3. L-lactate reversible transport via proton symport
   H+ [extracellular space] + L-Lactate [extracellular space] ⇌ H+ [cytosol] + L-Lactate [cytosol]
   Genes: AQ980_RS27060 and AQ980_RS23195 and AQ980_RS03140

4. L-lysine reversible transport via proton symport
   L-Lysine [extracellular space] + H+ [extracellular space] ⇌ L-Lysine [cytosol] + H+ [cytosol]
   Genes: AQ980_RS16290

5. phosphate transport in/out via three Na+ symporter, EC 2.A.58.-.-
   Phosphate [extracellular space] + 3 Na+ [extracellular space] ⇌ Phosphate [cytosol] + 3 Na+ [cytosol]
   Genes: AQ980_RS25835

Genes: AQ980_RS23240, AQ980_RS27805, AQ980_RS27060, AQ980_RS23195, AQ980_RS03140, AQ980_RS16290, AQ980_RS25835